One subsystem of AGORA2 Streptococcus agalactiae GB00092, a genome-scale metabolic model of Streptococcus agalactiae GB00092, version 2.01: 11 reactions and 11 genes.

reaction | equation | compartment | EC | gene rule | PMID
acetyl-CoA C-acyltransferase (butanoyl-CoA) (r) | Acetyl-CoA + Butanoyl-CoA <=> 3-Oxohexanoyl-CoA + CoA | cytosol | 2.3.1.16 | SAG0309_RS121650 or (SAG0309_RS121650 or WP_000796107.1) | -
acetyl-CoA C-acyltransferase (hexanoyl-CoA) (r) | Acetyl-CoA + Hexanoyl-CoA (n-C6:0CoA) <=> 3-Oxooctanoyl-CoA + CoA | cytosol | 2.3.1.16 | SAG0309_RS121650 | -
acetyl-CoA C-acyltransferase (octanoyl-CoA) (r) | Acetyl-CoA + Octanoyl-CoA (n-C8:0CoA) <=> 3-Oxodecanoyl-CoA + CoA | cytosol | 2.3.1.16 | SAG0309_RS121650 | -
acetyl-CoA C-acyltransferase (decanoyl-CoA) (r) | Acetyl-CoA + Decanoyl-CoA (n-C10:0CoA) <=> 3-Oxododecanoyl-CoA + CoA | cytosol | 2.3.1.16 | SAG0309_RS121650 | -
acetyl-CoA C-acyltransferase (dodecanoyl-CoA) (r) | Acetyl-CoA + Dodecanoyl-CoA (n-C12:0CoA) <=> 3-Oxotetradecanoyl-CoA + CoA | cytosol | 2.3.1.16 | SAG0309_RS121650 | -
acetyl-CoA C-acyltransferase (tetradecanoyl-CoA) (r) | Acetyl-CoA + Tetradecanoyl-CoA (n-C14:0CoA) <=> 3-oxopalmitoyl-CoA(4-) + CoA | cytosol | 2.3.1.16 | SAG0309_RS121650 | -
Acetyl Coenzyme A Acp Transacylase | acyl carrier protein + Acetyl-CoA <=> Acetyl-ACP + CoA | cytosol | 2.3.1.38 | SAG0309_RS113105 and (SAG0309_RS116155 or SAG0309_RS113080) | -
(3S)-3-Hydroxyacyl-CoA:NAD+ oxidoreductase | (S)-3-Hydroxyacyl-CoA + NAD+ <=> 3-Oxoacyl-CoA + H+ + NADH | cytosol | - | SAG0309_RS114275 | -
(S)-3-Hydroxybutanoyl-CoA:NADP+ oxidoreductase | 3-Hydroxybutanoyl-CoA + NADP+ <=> Acetoacetyl-CoA + 2 H+ + NADPH | cytosol | - | WP_000153115.1 or SAG0309_RS114275 | -
Malonyl Coenzyme A-Acp Transacylase | acyl carrier protein + Malonyl-CoA <=> CoA + Malonyl-[acyl-carrier protein] | cytosol | 2.3.1.85 | SAG0309_RS113090 or WP_001045399.1 | -
Palmitoyl-CoA:retinol O-acyltransferase | O2 + Palmitoyl-CoA (n-C16:0CoA) + All-trans-Retinol => Retinyl Palmitate + CoA + H2O | cytosol | - | WP_032457461.1 or SAG0309_RS121925 | -

Subsystem: Fatty acid oxidation